superpathway of branched chain amino acid biosynthesis in Carica papaya
Subsystem of Carica_papaya_SEED_model (dengxiao01/model_contorl), a genome-scale metabolic model of Carica papaya. It holds 4 reactions and 2 genes.
The model file names no subsystems; reactions are grouped by the subsystem or pathway that their identifiers have in BiGG, VMH, KEGG or MetaCyc, so a group may be only a fragment of its pathway.

- NADP + 2,3-dihydroxy-isovalerate <-> NADPH + H+ + (2S)-2-hydroxy-2-methyl-3-oxobutanoate in the stroma_0. acetohydroxy acid reductoisomerase d0 (EC 1.1.1.86), encoded by evm.model.supercontig_209.33.
- NADP + 2,3-Dihydroxy-3-methylvalerate <-> NADPH + H+ + 2-Aceto-2-hydroxybutanoate in the stroma_0. 2,3-dihydroxy-3-methylvalerate dehydrogenase (isomerizing) (EC 1.1.1.86), encoded by evm.model.supercontig_209.33.
- 2,3-dihydroxy-isovalerate -> H2O + 3-Methyl-2-oxobutanoate in the cytosol_0. alpha beta dihydroxyisovalerate dehydratase (EC 4.2.1.9), encoded by evm.model.supercontig_59.101.
- 2,3-dihydroxy-isovalerate -> H2O + 3-Methyl-2-oxobutanoate in the stroma_0. alpha beta dihydroxyisovalerate dehydratase d0 (EC 4.2.1.9), encoded by evm.model.supercontig_59.101.